GCA_001729785.1 (dienerlab/2026_strain_course): cardiolipin biosynthesis III
Organism: an organism or community that the file does not name
33 reactions and 3 genes.

1. CDPdiacylglycerol:sn-glycerol-3-phosphate 3-phosphatidyltransferase (rxn06045_c0), EC 2.7.8.5
   Glycerol-3-phosphate + CDP-diacylglycerol ⇌ CMP + Phosphatidylglycerophosphate  (cytosol)
   Genes: CP017183_1_2680

2. Phosphatidylglycerophosphate phosphohydrolase (rxn06080_c0), EC 3.1.3.27
   H2O + Phosphatidylglycerophosphate → Phosphate + H+ + Phosphatidylglycerol  (cytosol)
   Genes: CP017183_1_2383 or CP017183_1_3162

3. Phosphatidylglycerol phosphate phosphatase (Ecoli) (rxn10107_c0), EC 3.1.3.27
   H2O + Phosphatidylglycerophosphate → Phosphate + H+ + Phospatidylglycerol (Ecoli)  (cytosol)
   Genes: CP017183_1_2383 or CP017183_1_3162

4. Phosphatidylglycerol synthase (n-C12:0) (rxn09108_c0), EC 2.7.8.5
   Glycerol-3-phosphate + CDP-1,2-didodecanoylglycerol → CMP + Phosphatidylglycerophosphate didodecanoyl  (cytosol)
   Genes: CP017183_1_2680

5. phosphatidylglycerol phosphate phosphatase (n-C14:0) (rxn09101_c0), EC 3.1.3.27
   H2O + Phosphatidylglycerophosphate didodecanoyl → Phosphate + H+ + Phosphatidylglycerol didodecanoyl  (cytosol)
   Genes: CP017183_1_2383 or CP017183_1_3162

6. Phosphatidylglycerol synthase (n-C14:0) (rxn09109_c0), EC 2.7.8.5
   Glycerol-3-phosphate + CDP-1,2-ditetradecanoylglycerol → CMP + Phosphatidylglycerophosphate ditetradecanoyl  (cytosol)
   Genes: CP017183_1_2680

7. phosphatidylglycerol phosphate phosphatase (n-C14:0) (rxn09102_c0), EC 3.1.3.27
   H2O + Phosphatidylglycerophosphate ditetradecanoyl → Phosphate + H+ + Phosphatidylglycerol ditetradecanoyl  (cytosol)
   Genes: CP017183_1_2383 or CP017183_1_3162

8. Phosphatidylglycerol synthase (n-C14:1) (rxn09110_c0), EC 2.7.8.5
   Glycerol-3-phosphate + CDP-1,2-ditetradec-7-enoylglycerol → CMP + Phosphatidylglycerophosphate ditetradec-7-enoyl  (cytosol)
   Genes: CP017183_1_2680

9. phosphatidylglycerol phosphate phosphatase (n-C14:1) (rxn09103_c0), EC 3.1.3.27
   H2O + Phosphatidylglycerophosphate ditetradec-7-enoyl → Phosphate + H+ + Phosphatidylglycerol ditetradec-7-enoyl  (cytosol)
   Genes: CP017183_1_2383 or CP017183_1_3162

10. Phosphatidylglycerol synthase (n-C16:0) (rxn09111_c0), EC 2.7.8.5
   Glycerol-3-phosphate + CDP-1,2-dihexadecanoylglycerol → CMP + Phosphatidylglycerophosphate dihexadecanoyl  (cytosol)
   Genes: CP017183_1_2680

11. phosphatidylglycerol phosphate phosphatase (n-C16:0) (rxn09104_c0), EC 3.1.3.27
   H2O + Phosphatidylglycerophosphate dihexadecanoyl → Phosphate + H+ + Phosphatidylglycerol dihexadecanoyl  (cytosol)
   Genes: CP017183_1_2383 or CP017183_1_3162

12. Phosphatidylglycerol synthase (n-C16:1) (rxn09112_c0), EC 2.7.8.5
   Glycerol-3-phosphate + CDP-1,2-dihexadec-9-enoylglycerol → CMP + Phosphatidylglycerophosphate dihexadec-9-enoyl  (cytosol)
   Genes: CP017183_1_2680

13. phosphatidylglycerol phosphate phosphatase (n-C16:1) (rxn09105_c0), EC 3.1.3.27
   H2O + Phosphatidylglycerophosphate dihexadec-9-enoyl → Phosphate + H+ + Phosphatidylglycerol dihexadec-9-enoyl  (cytosol)
   Genes: CP017183_1_2383 or CP017183_1_3162

14. Phosphatidylglycerol synthase (n-C18:0) (rxn09113_c0), EC 2.7.8.5
   Glycerol-3-phosphate + CDP-1,2-dioctadecanoylglycerol → CMP + Phosphatidylglycerophosphate dioctadecanoyl  (cytosol)
   Genes: CP017183_1_2680

15. phosphatidylglycerol phosphate phosphatase (n-C18:0) (rxn09106_c0), EC 3.1.3.27
   H2O + Phosphatidylglycerophosphate dioctadecanoyl → Phosphate + H+ + Phosphatidylglycerol dioctadecanoyl  (cytosol)
   Genes: CP017183_1_2383 or CP017183_1_3162

16. Phosphatidylglycerol synthase (n-C18:1) (rxn09114_c0), EC 2.7.8.5
   Glycerol-3-phosphate + CDP-1,2-dioctadec-11-enoylglycerol → CMP + Phosphatidylglycerophosphate dioctadec-11-enoyl  (cytosol)
   Genes: CP017183_1_2680

17. phosphatidylglycerol phosphate phosphatase (n-C18:1) (rxn09107_c0), EC 3.1.3.27
   H2O + Phosphatidylglycerophosphate dioctadec-11-enoyl → Phosphate + H+ + Phosphatidylglycerol dioctadec-11-enoyl  (cytosol)
   Genes: CP017183_1_2383 or CP017183_1_3162

18. isoheptadecanoyl-CDPdiacylglycerol:sn-glycerol-3-phosphate 3-phosphatidyltransferase (rxn10259_c0), EC 2.7.8.5
   Glycerol-3-phosphate + CDP-1,2-diisoheptadecanoylglycerol ⇌ CMP + Diisoheptadecanoylphosphatidylglycerophosphate  (cytosol)
   Genes: CP017183_1_2680

19. isoheptadecanoyl-Phosphatidylglycerophosphate phosphohydrolase (rxn10265_c0), EC 3.1.3.27
   H2O + Diisoheptadecanoylphosphatidylglycerophosphate → Phosphate + H+ + Diisoheptadecanoylphosphatidylglycerol  (cytosol)
   Genes: CP017183_1_2383 or CP017183_1_3162

20. anteisoheptadecanoyl-CDPdiacylglycerol:sn-glycerol-3-phosphate 3-phosphatidyltransferase (rxn10260_c0), EC 2.7.8.5
   Glycerol-3-phosphate + CDP-1,2-dianteisoheptadecanoylglycerol ⇌ CMP + Dianteisoheptadecanoylphosphatidylglycerophosphate  (cytosol)
   Genes: CP017183_1_2680

21. anteisoheptadecanoyl-Phosphatidylglycerophosphate phosphohydrolase (rxn10266_c0), EC 3.1.3.27
   H2O + Dianteisoheptadecanoylphosphatidylglycerophosphate → Phosphate + H+ + Dianteisoheptadecanoylphosphatidylglycerol  (cytosol)
   Genes: CP017183_1_2383 or CP017183_1_3162

22. isotetradecanoyl-CDPdiacylglycerol:sn-glycerol-3-phosphate 3-phosphatidyltransferase (rxn10261_c0), EC 2.7.8.5
   Glycerol-3-phosphate + CDP-1,2-diisotetradecanoylglycerol ⇌ CMP + Diisotetradecanoylphosphatidylglycerophosphate  (cytosol)
   Genes: CP017183_1_2680

23. isotetradecanoyl-Phosphatidylglycerophosphate phosphohydrolase (rxn10267_c0), EC 3.1.3.27
   H2O + Diisotetradecanoylphosphatidylglycerophosphate → Phosphate + H+ + Diisotetradecanoylphosphatidylglycerol  (cytosol)
   Genes: CP017183_1_2383 or CP017183_1_3162

24. isopentadecanoyl-CDPdiacylglycerol:sn-glycerol-3-phosphate 3-phosphatidyltransferase (rxn10262_c0), EC 2.7.8.5
   Glycerol-3-phosphate + CDP-1,2-diisopentadecanoylglycerol ⇌ CMP + Diisopentadecanoylphosphatidylglycerophosphate  (cytosol)
   Genes: CP017183_1_2680

25. isopentadecanoyl-Phosphatidylglycerophosphate phosphohydrolase (rxn10268_c0), EC 3.1.3.27
   H2O + Diisopentadecanoylphosphatidylglycerophosphate → Phosphate + H+ + Diisopentadecanoylphosphatidylglycerol  (cytosol)
   Genes: CP017183_1_2383 or CP017183_1_3162

26. anteisopentadecanoyl-CDPdiacylglycerol:sn-glycerol-3-phosphate 3-phosphatidyltransferase (rxn10263_c0), EC 2.7.8.5
   Glycerol-3-phosphate + CDP-1,2-dianteisopentadecanoylglycerol ⇌ CMP + Dianteisopentadecanoylphosphatidylglycerophosphate  (cytosol)
   Genes: CP017183_1_2680

27. anteisopentadecanoyl-Phosphatidylglycerophosphate phosphohydrolase (rxn10269_c0), EC 3.1.3.27
   H2O + Dianteisopentadecanoylphosphatidylglycerophosphate → Phosphate + H+ + Dianteisopentadecanoylphosphatidylglycerol  (cytosol)
   Genes: CP017183_1_2383 or CP017183_1_3162

28. isohexadecanoyl-CDPdiacylglycerol:sn-glycerol-3-phosphate 3-phosphatidyltransferase (rxn10264_c0), EC 2.7.8.5
   Glycerol-3-phosphate + CDP-1,2-diisohexadecanoylglycerol ⇌ CMP + Diisohexadecanoylphosphatidylglycerophosphate  (cytosol)
   Genes: CP017183_1_2680

29. isohexadecanoyl-Phosphatidylglycerophosphate phosphohydrolase (rxn10270_c0), EC 3.1.3.27
   H2O + Diisohexadecanoylphosphatidylglycerophosphate → Phosphate + H+ + Diisohexadecanoylphosphatidylglycerol  (cytosol)
   Genes: CP017183_1_2383 or CP017183_1_3162

30. PGP phosphatase (rxn20527_c0), EC 3.1.3.27
   H2O + phosphatidylglycerolphosphate (1-oleoyl, 2-palmitoyl) → Phosphate + (2S)-2,3-dihydroxypropyl (2R)-2-(hexadecanoyloxy)-3-[(9Z)-octadec-9-enoyloxy]propyl phosphate  (cytosol)
   Genes: CP017183_1_2383 or CP017183_1_3162

31. phosphatidylglycerol phosphatase (rxn36936_c0), EC 3.1.3.27
   H2O + phosphatidylglycerolphosphate (1,2-di-stearoyl) → Phosphate + phosphatidylglycerol (dioctadecanoyl, n-C18:0)  (cytosol)
   Genes: CP017183_1_2383 or CP017183_1_3162

32. phosphatidylglycerol phosphatase (rxn36937_c0), EC 3.1.3.27
   H2O + 1,2-dipalmitoyl-phosphatidylglycerol-phosphate → Phosphate + (2R)-2,3-bis(hexadecanoyloxy)propyl (2S)-2,3-dihydroxypropyl phosphate  (cytosol)
   Genes: CP017183_1_2383 or CP017183_1_3162

33. phosphatidylglycerol phosphatase (rxn36938_c0), EC 3.1.3.27
   H2O + Phosphatidylglycerophosphate (dihexadec-9-enoyl, n-C16:1) → Phosphate + phosphatidylglycerol (dihexadec-9-enoyl, n-C16:1)  (cytosol)
   Genes: CP017183_1_2383 or CP017183_1_3162

Genes: CP017183_1_2680, CP017183_1_2383, CP017183_1_3162